One subsystem of AGORA2 Staphylococcus aureus subsp aureus MRSA177, a genome-scale metabolic model of Staphylococcus aureus subsp aureus MRSA177, version 2.01: 20 reactions and 19 genes.

1. Deoxyribokinase, EC 2.7.1.15
   ATP + 2-deoxy-D-ribose -> 2-deoxy-D-ribose 5-phosphate(2-) + ADP + H+  (cytosol)
   Genes: HMPREF9529_RS15130

2. 2-Deoxy-D-ribose-5-phosphate acetaldehyde-lyase, EC 4.1.2.4
   2-deoxy-D-ribose 5-phosphate(2-) <-> Acetaldehyde + Glyceraldehyde 3-phosphate  (cytosol)
   Genes: HMPREF9529_RS08825 or HMPREF9529_RS15280

3. Transaldolase, EC 2.2.1.2
   Glyceraldehyde 3-phosphate + Sedoheptulose 7-phosphate <-> D-Erythrose 4-phosphate + D-Fructose 6-phosphate  (cytosol)
   Genes: 754026.3.1643_41.peg

4. Sedoheptulose 1,7-bisphosphate D-glyceraldehyde-3-phosphate-lyase, EC 4.1.2.13
   Sedoheptulose 1,7-bisphosphate <-> Dihydroxyacetone phosphate + D-Erythrose 4-phosphate  (cytosol)
   Genes: HMPREF9529_RS08125 or HMPREF9529_RS04260

5. Transketolase, EC 2.2.1.1
   D-Erythrose 4-phosphate + D-xylulose 5-phosphate(2-) <-> D-Fructose 6-phosphate + Glyceraldehyde 3-phosphate  (cytosol)
   Genes: 754026.3.648_42.peg

6. Transketolase, EC 2.2.1.1
   alpha-D-Ribose 5-phosphate + D-xylulose 5-phosphate(2-) <-> Glyceraldehyde 3-phosphate + Sedoheptulose 7-phosphate  (cytosol)
   Genes: 754026.3.648_42.peg

7. ATPSedoheptulose 7-phosphate 1-phosphotransferase, EC 2.7.1.11
   ATP + Sedoheptulose 7-phosphate -> ADP + H+ + Sedoheptulose 1,7-bisphosphate  (cytosol)
   Genes: HMPREF9529_RS07645

8. 2-Deoxy-D-Ribose 1-Phosphate 1, 5-Phosphomutase Ec:5.4.2.7
   2-Deoxy-D-ribose 1-phosphate <-> 2-deoxy-D-ribose 5-phosphate(2-)  (cytosol)
   Genes: HMPREF9529_RS07095

9. glucose 6-phosphate dehydrogenase
   D-Glucose 6-phosphate + NADP+ -> 6-phospho-D-glucono-1,5-lactone + H+ + NADPH  (cytosol)
   Genes: HMPREF9529_RS06920

10. 6-Phosphogluconolactonase, EC 3.1.1.31
   6-phospho-D-glucono-1,5-lactone + H2O -> 6-Phospho-D-gluconate + H+  (cytosol)
   Genes: 754026.3.2030_32.peg

11. Phosphogluconate Dehydrogenase, EC 1.1.1.351, 1.1.1.44
   6-Phospho-D-gluconate + NADP+ -> CO2 + NADPH + D-ribulose 5-phosphate(2-)  (cytosol)
   Genes: 754026.3.544_18.peg

12. Ribulose 5-Phosphate 3-Epimerase, EC 5.1.3.1
   D-ribulose 5-phosphate(2-) <-> D-xylulose 5-phosphate(2-)  (cytosol)
   Genes: HMPREF9529_RS05105

13. Ribose-5-Phosphate Isomerase, EC 5.3.1.6
   alpha-D-Ribose 5-phosphate <-> D-ribulose 5-phosphate(2-)  (cytosol)
   Genes: HMPREF9529_RS09100

14. gluconokinase, EC 2.7.1.12
   ATP + D-gluconate -> 6-Phospho-D-gluconate + ADP + H+  (cytosol)
   Genes: HMPREF9529_RS04765

15. Phosphopentomutase, EC 5.4.2.-, 5.4.2.2, 5.4.2.7
   alpha-D-Ribose 1-phosphate <-> alpha-D-Ribose 5-phosphate  (cytosol)
   Genes: HMPREF9529_RS07095

16. Phosphoribosylpyrophosphate Synthetase, EC 2.7.6.1
   ATP + alpha-D-Ribose 5-phosphate <-> AMP + H+ + 5-Phospho-alpha-D-ribose 1-diphosphate  (cytosol)
   Genes: HMPREF9529_RS05910

17. Ribokinase, EC 2.7.1.15
   ATP + D-ribose -> ADP + H+ + alpha-D-Ribose 5-phosphate  (cytosol)
   Genes: HMPREF9529_RS15130

18. D-Ribulokinase, EC 2.7.1.47
   ATP + D-ribulose -> ADP + H+ + D-ribulose 5-phosphate(2-)  (cytosol)
   Genes: HMPREF9529_RS16100

19. L-ribulokinase (L-ribulose), EC 2.7.1.16
   ATP + L-Ribulose -> ADP + H+ + L-Ribulose 5-phosphate  (cytosol)
   Genes: HMPREF9529_RS16100

20. Xylitol Dehydrogenase (D-Xyulose-Forming), EC 1.1.1.9
   NAD+ + xylitol <-> H+ + NADH + D-xylulose  (cytosol)
   Genes: HMPREF9529_RS15070 or HMPREF9529_RS15055

Subsystem: Pentose phosphate pathway